Transport in Amycolatopsis japonica
Subsystem of KBase model GCF_000732925.1, a genome-scale metabolic model of Amycolatopsis japonica. It holds 63 reactions and 97 genes.
The model file names no subsystems; reactions are grouped by the subsystem or pathway that their identifiers have in BiGG, VMH, KEGG or MetaCyc, so a group may be only a fragment of its pathway.

reaction | equation | compartment | EC | gene rule | PMID
rxn10344_c0: Lead (Pb+2) ABC transporter | H2O [cytosol] + ATP [cytosol] + Pb [cytosol] -> ADP [cytosol] + Phosphate [cytosol] + H+ [cytosol] + Pb [extracellular space] | several | - | AJAP_RS01145 and AJAP_RS29930 and AJAP_RS31325 and AJAP_RS37815 and AJAP_RS15260 and AJAP_RS01175 and AJAP_RS07060 | -
rxn05542_c0: oligopeptide-transporting ATPase | H2O [cytosol] + ATP [cytosol] + L-alanylglycine [extracellular space] -> ADP [cytosol] + Phosphate [cytosol] + H+ [cytosol] + L-alanylglycine [cytosol] | several | 3.6.3.23, 3.A.1.5.- | (nikE [AJAP_RS19485] and AJAP_RS39455 and AJAP_RS00325 and AJAP_RS04195 and AJAP_RS17555) or AJAP_RS04875 or (AJAP_RS04190 and AJAP_RS39460 and AJAP_RS00320 and AJAP_RS17550) or (AJAP_RS40305 and AJAP_RS39475) or (AJAP_RS20975 and AJAP_RS23285 and AJAP_RS19500 and AJAP_RS19370 and AJAP_RS04865 and AJAP_RS17540 and AJAP_RS00305 and AJAP_RS30020 and AJAP_RS04175) | -
rxn05545_c0: Dipeptide transport via ABC system (ala-thr) | H2O [cytosol] + ATP [cytosol] + ala-L-Thr-L [extracellular space] -> ADP [cytosol] + Phosphate [cytosol] + H+ [cytosol] + ala-L-Thr-L [cytosol] | several | 3.A.1.5.- | (nikE [AJAP_RS19485] and AJAP_RS39455 and AJAP_RS00325 and AJAP_RS04195 and AJAP_RS17555) or AJAP_RS04875 or (AJAP_RS04190 and AJAP_RS39460 and AJAP_RS00320 and AJAP_RS17550) or (AJAP_RS40305 and AJAP_RS39475) or (AJAP_RS20975 and AJAP_RS23285 and AJAP_RS19500 and AJAP_RS19370 and AJAP_RS00305 and AJAP_RS17540 and AJAP_RS04865 and AJAP_RS30020 and AJAP_RS04175) | -
rxn11268_c0: phosphate ABC transporter permease protein | PPi [cytosol] + H+ [cytosol] -> PPi [extracellular space] + H+ [extracellular space] | several | - | AJAP_RS33005 | -
rxn05541_c0: Dipeptide transport via ABC system (ala-glu) | H2O [cytosol] + ATP [cytosol] + ala-L-glu-L [extracellular space] -> ADP [cytosol] + Phosphate [cytosol] + H+ [cytosol] + ala-L-glu-L [cytosol] | several | 3.A.1.5.- | (nikE [AJAP_RS19485] and AJAP_RS39455 and AJAP_RS00325 and AJAP_RS04195 and AJAP_RS17555) or AJAP_RS04875 or (AJAP_RS04190 and AJAP_RS17550 and AJAP_RS00320 and AJAP_RS39460) or (AJAP_RS40305 and AJAP_RS39475) or (AJAP_RS20975 and AJAP_RS23285 and AJAP_RS19500 and AJAP_RS19370 and AJAP_RS04865 and AJAP_RS17540 and AJAP_RS00305 and AJAP_RS30020 and AJAP_RS04175) | -
rxn05647_c0: salicin transport via PEP:Pyr PTS | Phosphoenolpyruvate [cytosol] + Salicin [extracellular space] <-> Pyruvate [cytosol] + Salicin-6P [cytosol] | several | - | ptsP [AJAP_RS41495] | -
rxn05539_c0: oligopeptide-transporting ATPase | H2O [cytosol] + ATP [cytosol] + Cys-Gly [extracellular space] -> ADP [cytosol] + Phosphate [cytosol] + H+ [cytosol] + Cys-Gly [cytosol] | several | 3.6.3.23, 3.A.1.5.- | (nikE [AJAP_RS19485] and AJAP_RS39455 and AJAP_RS00325 and AJAP_RS04195 and AJAP_RS17555) or AJAP_RS04875 or (AJAP_RS04190 and AJAP_RS39460 and AJAP_RS00320 and AJAP_RS17550) or (AJAP_RS40305 and AJAP_RS39475) or (AJAP_RS20975 and AJAP_RS23285 and AJAP_RS19500 and AJAP_RS19370 and AJAP_RS00305 and AJAP_RS17540 and AJAP_RS04865 and AJAP_RS30020 and AJAP_RS04175) | -
rxn05466_c0: Ammonia transport via diffusion | NH3 [extracellular space] <-> NH3 [cytosol] | several | - | AJAP_RS09670 | -
rxn05585_c0: hexanesulfonate transport via ABC system | H2O [cytosol] + ATP [cytosol] + hexanesulfonate [extracellular space] -> ADP [cytosol] + Phosphate [cytosol] + H+ [cytosol] + hexanesulfonate [cytosol] | several | - | AJAP_RS29445 and AJAP_RS02390 and AJAP_RS02855 and AJAP_RS02385 | -
rxn05535_c0: oligopeptide-transporting ATPase | H2O [cytosol] + ATP [cytosol] + Gly-Met [extracellular space] -> ADP [cytosol] + Phosphate [cytosol] + H+ [cytosol] + Gly-Met [cytosol] | several | 3.6.3.23, 3.A.1.5.- | (nikE [AJAP_RS19485] and AJAP_RS39455 and AJAP_RS00325 and AJAP_RS04195 and AJAP_RS17555) or AJAP_RS04875 or (AJAP_RS04190 and AJAP_RS39460 and AJAP_RS00320 and AJAP_RS17550) or (AJAP_RS40305 and AJAP_RS39475) or (AJAP_RS20975 and AJAP_RS23285 and AJAP_RS19500 and AJAP_RS19370 and AJAP_RS04865 and AJAP_RS17540 and AJAP_RS00305 and AJAP_RS30020 and AJAP_RS04175) | -
rxn05564_c0: Proline-specific permease | H+ [extracellular space] + GABA [extracellular space] <-> H+ [cytosol] + GABA [cytosol] | several | - | AJAP_RS15765 | -
rxn10113_c0: cytochrome oxidase bo3 (ubiquinol-8: 2.5 protons) | 0.5 O2 [cytosol] + 2.5 H+ [cytosol] + Ubiquinol-8 [cytosol] -> H2O [cytosol] + 2.5 H+ [extracellular space] + Ubiquinone-8 [cytosol] | several | - | (AJAP_RS33930 and AJAP_RS33935 and AJAP_RS00830 and cydB [AJAP_RS00835]) or sdhC [AJAP_RS34800] or (qcrB [AJAP_RS10735] and qcrA [AJAP_RS10730]) or (cydC [AJAP_RS33945] and cydD [AJAP_RS33940] and AJAP_RS05275 and cydC [AJAP_RS00840]) | -
rxn05533_c0: oligopeptide-transporting ATPase | H2O [cytosol] + ATP [cytosol] + ala-L-asp-L [extracellular space] -> ADP [cytosol] + Phosphate [cytosol] + H+ [cytosol] + ala-L-asp-L [cytosol] | several | 3.6.3.23, 3.A.1.5.- | (nikE [AJAP_RS19485] and AJAP_RS39455 and AJAP_RS00325 and AJAP_RS04195 and AJAP_RS17555) or AJAP_RS04875 or (AJAP_RS04190 and AJAP_RS17550 and AJAP_RS00320 and AJAP_RS39460) or (AJAP_RS40305 and AJAP_RS39475) or (AJAP_RS20975 and AJAP_RS23285 and AJAP_RS19500 and AJAP_RS19370 and AJAP_RS04865 and AJAP_RS17540 and AJAP_RS00305 and AJAP_RS30020 and AJAP_RS04175) | -
rxn12850_c0: Gly-Phe ABC transporters | H2O [cytosol] + ATP [cytosol] + Gly-Phe [extracellular space] -> ADP [cytosol] + Phosphate [cytosol] + H+ [cytosol] + Gly-Phe [cytosol] | several | 3.A.1.5.- | (nikE [AJAP_RS19485] and AJAP_RS39455 and AJAP_RS00325 and AJAP_RS04195 and AJAP_RS17555) or AJAP_RS04875 or (AJAP_RS04190 and AJAP_RS39460 and AJAP_RS00320 and AJAP_RS17550) or (AJAP_RS40305 and AJAP_RS39475) or (AJAP_RS20975 and AJAP_RS23285 and AJAP_RS19500 and AJAP_RS19370 and AJAP_RS04865 and AJAP_RS17540 and AJAP_RS00305 and AJAP_RS30020 and AJAP_RS04175) | -
rxn05188_c0: ferrichrome transport via ABC system | H2O [cytosol] + ATP [cytosol] + Ferrichrome [extracellular space] -> ADP [cytosol] + Phosphate [cytosol] + H+ [cytosol] + Ferrichrome [cytosol] | several | - | AJAP_RS32335 and AJAP_RS32330 and AJAP_RS32340 | -
rxn12848_c0: Gly-Cys ABC transporters | H2O [cytosol] + ATP [cytosol] + Gly-Cys [extracellular space] -> ADP [cytosol] + Phosphate [cytosol] + H+ [cytosol] + Gly-Cys [cytosol] | several | 3.A.1.5.- | (nikE [AJAP_RS19485] and AJAP_RS39455 and AJAP_RS00325 and AJAP_RS04195 and AJAP_RS17555) or AJAP_RS04875 or (AJAP_RS04190 and AJAP_RS39460 and AJAP_RS00320 and AJAP_RS17550) or (AJAP_RS40305 and AJAP_RS39475) or (AJAP_RS20975 and AJAP_RS23285 and AJAP_RS19500 and AJAP_RS19370 and AJAP_RS00305 and AJAP_RS17540 and AJAP_RS04865 and AJAP_RS30020 and AJAP_RS04175) | -
rxn05547_c0: oligopeptide-transporting ATPase | H2O [cytosol] + ATP [cytosol] + Gly-Gln [extracellular space] -> ADP [cytosol] + Phosphate [cytosol] + H+ [cytosol] + Gly-Gln [cytosol] | several | 3.6.3.23, 3.A.1.5.- | (nikE [AJAP_RS19485] and AJAP_RS39455 and AJAP_RS00325 and AJAP_RS04195 and AJAP_RS17555) or AJAP_RS04875 or (AJAP_RS04190 and AJAP_RS17550 and AJAP_RS00320 and AJAP_RS39460) or (AJAP_RS40305 and AJAP_RS39475) or (AJAP_RS20975 and AJAP_RS23285 and AJAP_RS19500 and AJAP_RS00305 and AJAP_RS04865 and AJAP_RS17540 and AJAP_RS19370 and AJAP_RS30020 and AJAP_RS04175) | -
rxn05682_c0: allantoin transport in via proton symport | H+ [extracellular space] + Allantoin [extracellular space] <-> H+ [cytosol] + Allantoin [cytosol] | several | - | AJAP_RS28790 and AJAP_RS25450 and AJAP_RS38560 and AJAP_RS14160 | -
rxn05527_c0: cytosine transport in via proton symport | H+ [extracellular space] + Cytosine [extracellular space] <-> H+ [cytosol] + Cytosine [cytosol] | several | - | AJAP_RS28790 and AJAP_RS25450 and AJAP_RS38560 and AJAP_RS14160 | -
rxn10160_c0: D-galactonate transport via proton symport, reversible | H+ [extracellular space] + D-Galactonate [extracellular space] <-> H+ [cytosol] + D-Galactonate [cytosol] | several | - | AJAP_RS12610 | -
rxn09657_c0: Thiamine transporter | H+ [extracellular space] + Thiamin [extracellular space] <-> H+ [cytosol] + Thiamin [cytosol] | several | - | AJAP_RS28790 and AJAP_RS25450 and AJAP_RS38560 and AJAP_RS14160 | -
rxn05549_c0: monosaccharide-transporting ATPase | H2O [cytosol] + ATP [cytosol] + Thyminose [extracellular space] -> ADP [cytosol] + Phosphate [cytosol] + H+ [cytosol] + Thyminose [cytosol] | several | 3.6.3.17 | AJAP_RS32160 and AJAP_RS17750 and AJAP_RS30980 and AJAP_RS07630 and AJAP_RS17740 and AJAP_RS17735 and AJAP_RS30975 and AJAP_RS32165 and yjfF [AJAP_RS17115] and AJAP_RS09120 and AJAP_RS07635 and AJAP_RS17110 and AJAP_RS09125 | -
rxn05506_c0: Arsenate transporter | Arsenate [cytosol] -> Arsenate [extracellular space] | several | - | AJAP_RS21265 | -
rxn05312_c0: Inorganic phosphate transporter | Phosphate [cytosol] + H+ [cytosol] -> Phosphate [extracellular space] + H+ [extracellular space] | several | 2.A.20.-.- | AJAP_RS33005 | -
rxn05315_c0: ZN2t4 | Zn2+ [cytosol] + H+ [extracellular space] + K+ [extracellular space] <-> Zn2+ [extracellular space] + H+ [cytosol] + K+ [cytosol] | several | - | AJAP_RS05955 | -
rxn05663_c0: L-tryptophan transport in via proton symport | L-Tryptophan [extracellular space] + H+ [extracellular space] <-> L-Tryptophan [cytosol] + H+ [cytosol] | several | 2.A.3.1.- | AJAP_RS27270 | -
rxn12851_c0: Gly-Try ABC transporters | H2O [cytosol] + ATP [cytosol] + Gly-Tyr [extracellular space] -> ADP [cytosol] + Phosphate [cytosol] + H+ [cytosol] + Gly-Tyr [cytosol] | several | 3.A.1.5.- | (nikE [AJAP_RS19485] and AJAP_RS39455 and AJAP_RS00325 and AJAP_RS04195 and AJAP_RS17555) or AJAP_RS04875 or (AJAP_RS04190 and AJAP_RS39460 and AJAP_RS00320 and AJAP_RS17550) or (AJAP_RS40305 and AJAP_RS39475) or (AJAP_RS20975 and AJAP_RS23285 and AJAP_RS19500 and AJAP_RS19370 and AJAP_RS04865 and AJAP_RS17540 and AJAP_RS00305 and AJAP_RS30020 and AJAP_RS04175) | -
rxn05209_c0: Proton sodium antiport | H+ [cytosol] + Na+ [extracellular space] <-> H+ [extracellular space] + Na+ [cytosol] | several | - | AJAP_RS30340 or nhaA [AJAP_RS39145] or (AJAP_RS14970 and AJAP_RS12440 and AJAP_RS13695 and AJAP_RS14900) or (AJAP_RS14970 and AJAP_RS12440 and AJAP_RS13695 and AJAP_RS14900) | -
rxn10474_c0: cobalt transport in/out via permease (no H+) | Co2+ [cytosol] <-> Co2+ [extracellular space] | several | - | corA [AJAP_RS33730] | -
rxn05493_c0: Transport of a-ketoglutarate, extracellular | 2-Oxoglutarate [extracellular space] + H+ [extracellular space] <-> 2-Oxoglutarate [cytosol] + H+ [cytosol] | several | 2.A.1.6.- | AJAP_RS38475 and AJAP_RS20005 | -
rxn05544_c0: oligopeptide-transporting ATPase | H2O [cytosol] + ATP [cytosol] + Ala-Leu [extracellular space] -> ADP [cytosol] + Phosphate [cytosol] + H+ [cytosol] + Ala-Leu [cytosol] | several | 3.6.3.23, 3.A.1.5.- | (nikE [AJAP_RS19485] and AJAP_RS39455 and AJAP_RS00325 and AJAP_RS04195 and AJAP_RS17555) or AJAP_RS04875 or (AJAP_RS04190 and AJAP_RS17550 and AJAP_RS00320 and AJAP_RS39460) or (AJAP_RS40305 and AJAP_RS39475) or (AJAP_RS20975 and AJAP_RS23285 and AJAP_RS19500 and AJAP_RS19370 and AJAP_RS04865 and AJAP_RS17540 and AJAP_RS00305 and AJAP_RS30020 and AJAP_RS04175) | -
rxn05517_c0: cadminum transport out via antiport | H+ [extracellular space] + K+ [extracellular space] + Cd2+ [cytosol] <-> H+ [cytosol] + K+ [cytosol] + Cd2+ [extracellular space] | several | - | AJAP_RS05955 | -
rxn05599_c0: cysteate transport via ABC system | H2O [cytosol] + ATP [cytosol] + L-Cysteate [extracellular space] -> ADP [cytosol] + Phosphate [cytosol] + H+ [cytosol] + L-Cysteate [cytosol] | several | - | AJAP_RS29445 and AJAP_RS02385 and AJAP_RS02855 and AJAP_RS02390 | -
rxn05537_c0: oligopeptide-transporting ATPase | H2O [cytosol] + ATP [cytosol] + gly-asp-L [extracellular space] -> ADP [cytosol] + Phosphate [cytosol] + H+ [cytosol] + gly-asp-L [cytosol] | several | 3.6.3.23 | (nikE [AJAP_RS19485] and AJAP_RS39455 and AJAP_RS00325 and AJAP_RS04195 and AJAP_RS17555) or AJAP_RS04875 or (AJAP_RS04190 and AJAP_RS17550 and AJAP_RS00320 and AJAP_RS39460) or (AJAP_RS40305 and AJAP_RS39475) or (AJAP_RS20975 and AJAP_RS23285 and AJAP_RS19500 and AJAP_RS19370 and AJAP_RS00305 and AJAP_RS17540 and AJAP_RS04865 and AJAP_RS30020 and AJAP_RS04175) | -
rxn05627_c0: nitrate transport in via proton symport | H+ [extracellular space] + Nitrate [extracellular space] <-> H+ [cytosol] + Nitrate [cytosol] | several | - | AJAP_RS21765 and AJAP_RS33565 | -
rxn05620_c0: MOPS transport via ABC system | H2O [cytosol] + ATP [cytosol] + MOPS [extracellular space] -> ADP [cytosol] + Phosphate [cytosol] + H+ [cytosol] + MOPS [cytosol] | several | - | AJAP_RS29445 and AJAP_RS02385 and AJAP_RS02855 and AJAP_RS02390 | -
rxn05201_c0: Hypoxanthine ion-coupled transport | H+ [extracellular space] + HYXN [extracellular space] <-> H+ [cytosol] + HYXN [cytosol] | several | - | AJAP_RS09565 and AJAP_RS02600 | -
rxn05538_c0: Dipeptide transport via ABC system (gly-pro-L) | H2O [cytosol] + ATP [cytosol] + gly-pro-L [extracellular space] -> ADP [cytosol] + Phosphate [cytosol] + H+ [cytosol] + gly-pro-L [cytosol] | several | 3.A.1.5.- | (nikE [AJAP_RS19485] and AJAP_RS39455 and AJAP_RS00325 and AJAP_RS04195 and AJAP_RS17555) or AJAP_RS04875 or (AJAP_RS04190 and AJAP_RS39460 and AJAP_RS00320 and AJAP_RS17550) or (AJAP_RS40305 and AJAP_RS39475) or (AJAP_RS20975 and AJAP_RS23285 and AJAP_RS19500 and AJAP_RS19370 and AJAP_RS04865 and AJAP_RS17540 and AJAP_RS00305 and AJAP_RS30020 and AJAP_RS04175) | -
rxn05651_c0: sulfate transport in via proton symport | Sulfate [extracellular space] + H+ [extracellular space] <-> Sulfate [cytosol] + H+ [cytosol] | several | 2.A.53.-.- | AJAP_RS09045 | -
rxn10043_c0: cytochrome-c oxidase (H+/e- = 2) | 0.5 O2 [cytosol] + 6 H+ [cytosol] + 2 Cytochrome c2+ [cytosol] <-> H2O [cytosol] + 4 H+ [extracellular space] + 2 Cytochrome c3+ [cytosol] | several | 1.9.3.1 | ctaC [AJAP_RS10675] and ctaD [AJAP_RS37620] and ctaD [AJAP_RS06375] and ctaD [AJAP_RS23665] and ctaE [AJAP_RS10720] | -
rxn05644_c0: D-ribose transport out via ABC system | H2O [cytosol] + ATP [cytosol] + D-Ribose [cytosol] -> ADP [cytosol] + Phosphate [cytosol] + H+ [cytosol] + D-Ribose [extracellular space] | several | 3.A.1.2.- | AJAP_RS32160 and AJAP_RS17750 and AJAP_RS30980 and AJAP_RS07630 and AJAP_RS30975 and AJAP_RS17735 and AJAP_RS17740 and AJAP_RS32165 and AJAP_RS09125 and yjfF [AJAP_RS17115] and AJAP_RS09120 and AJAP_RS07635 and AJAP_RS17110 | -
rxn12849_c0: Gly-Leu ABC transporters | H2O [cytosol] + ATP [cytosol] + Gly-Leu [extracellular space] -> ADP [cytosol] + Phosphate [cytosol] + H+ [cytosol] + Gly-Leu [cytosol] | several | 3.A.1.5.- | (nikE [AJAP_RS19485] and AJAP_RS39455 and AJAP_RS00325 and AJAP_RS04195 and AJAP_RS17555) or AJAP_RS04875 or (AJAP_RS04190 and AJAP_RS39460 and AJAP_RS00320 and AJAP_RS17550) or (AJAP_RS40305 and AJAP_RS39475) or (AJAP_RS20975 and AJAP_RS23285 and AJAP_RS19500 and AJAP_RS19370 and AJAP_RS04865 and AJAP_RS17540 and AJAP_RS00305 and AJAP_RS30020 and AJAP_RS04175) | -
rxn05301_c0: TYRt6 | H+ [extracellular space] + L-Tyrosine [extracellular space] <-> H+ [cytosol] + L-Tyrosine [cytosol] | several | 2.A.3.1.- | AJAP_RS27270 | -
rxn05223_c0: Biotin ABC transporter | H2O [cytosol] + ATP [cytosol] + BIOT [extracellular space] -> ADP [cytosol] + Phosphate [cytosol] + H+ [cytosol] + BIOT [cytosol] | several | - | AJAP_RS06410 | -
rxn05149_c0: ABC-type manganese permease complex | H2O [cytosol] + ATP [cytosol] + Mn2+ [extracellular space] -> ADP [cytosol] + Phosphate [cytosol] + Mn2+ [cytosol] + H+ [cytosol] | several | 3.6.3.35, 3.A.1.15.-, 7.2.2.c | AJAP_RS32325 and AJAP_RS32315 and AJAP_RS32320 | -
rxn05468_c0: O2 transport via diffusion | O2 [extracellular space] <-> O2 [cytosol] | several | - | - | -
rxn09692_c0: choline transport via proton symport | H+ [extracellular space] + Choline [extracellular space] <-> H+ [cytosol] + Choline [cytosol] | several | - | AJAP_RS32070 | -
rxn05534_c0: Dipeptide transport via ABC system (gly-glu) | H2O [cytosol] + ATP [cytosol] + gly-glu-L [extracellular space] -> ADP [cytosol] + Phosphate [cytosol] + H+ [cytosol] + gly-glu-L [cytosol] | several | - | (nikE [AJAP_RS19485] and AJAP_RS39455 and AJAP_RS00325 and AJAP_RS04195 and AJAP_RS17555) or AJAP_RS04875 or (AJAP_RS04190 and AJAP_RS39460 and AJAP_RS00320 and AJAP_RS17550) or (AJAP_RS40305 and AJAP_RS39475) or (AJAP_RS20975 and AJAP_RS23285 and AJAP_RS19500 and AJAP_RS00305 and AJAP_RS04865 and AJAP_RS17540 and AJAP_RS19370 and AJAP_RS30020 and AJAP_RS04175) | -
rxn05540_c0: oligopeptide-transporting ATPase | H2O [cytosol] + ATP [cytosol] + Ala-Gln [extracellular space] -> ADP [cytosol] + Phosphate [cytosol] + H+ [cytosol] + Ala-Gln [cytosol] | several | 3.6.3.23, 3.A.1.5.- | (nikE [AJAP_RS19485] and AJAP_RS39455 and AJAP_RS00325 and AJAP_RS04195 and AJAP_RS17555) or AJAP_RS04875 or (AJAP_RS04190 and AJAP_RS39460 and AJAP_RS00320 and AJAP_RS17550) or (AJAP_RS40305 and AJAP_RS39475) or (AJAP_RS20975 and AJAP_RS23285 and AJAP_RS19500 and AJAP_RS19370 and AJAP_RS04865 and AJAP_RS17540 and AJAP_RS00305 and AJAP_RS30020 and AJAP_RS04175) | -
rxn05197_c0: Uracil permease | H+ [extracellular space] + Uracil [extracellular space] <-> H+ [cytosol] + Uracil [cytosol] | several | 2.A.40.-.- | AJAP_RS28790 and AJAP_RS25450 and AJAP_RS38560 and AJAP_RS14160 | -
rxn05536_c0: Dipeptide transport via ABC system (met-ala) | H2O [cytosol] + ATP [cytosol] + met-L-ala-L [extracellular space] -> ADP [cytosol] + Phosphate [cytosol] + H+ [cytosol] + met-L-ala-L [cytosol] | several | 3.A.1.5.- | (nikE [AJAP_RS19485] and AJAP_RS39455 and AJAP_RS00325 and AJAP_RS04195 and AJAP_RS17555) or AJAP_RS04875 or (AJAP_RS04190 and AJAP_RS17550 and AJAP_RS00320 and AJAP_RS39460) or (AJAP_RS40305 and AJAP_RS39475) or (AJAP_RS20975 and AJAP_RS23285 and AJAP_RS19500 and AJAP_RS19370 and AJAP_RS04865 and AJAP_RS17540 and AJAP_RS00305 and AJAP_RS30020 and AJAP_RS04175) | -
rxn05546_c0: Dipeptide transport via ABC system (gly-asn) | H2O [cytosol] + ATP [cytosol] + gly-asn-L [extracellular space] -> ADP [cytosol] + Phosphate [cytosol] + H+ [cytosol] + gly-asn-L [cytosol] | several | 3.A.1.5.- | (nikE [AJAP_RS19485] and AJAP_RS39455 and AJAP_RS00325 and AJAP_RS04195 and AJAP_RS17555) or AJAP_RS04875 or (AJAP_RS04190 and AJAP_RS17550 and AJAP_RS00320 and AJAP_RS39460) or (AJAP_RS40305 and AJAP_RS39475) or (AJAP_RS20975 and AJAP_RS23285 and AJAP_RS19500 and AJAP_RS00305 and AJAP_RS04865 and AJAP_RS17540 and AJAP_RS19370 and AJAP_RS30020 and AJAP_RS04175) | -
rxn05543_c0: oligopeptide-transporting ATPase | H2O [cytosol] + ATP [cytosol] + Ala-His [extracellular space] -> ADP [cytosol] + Phosphate [cytosol] + H+ [cytosol] + Ala-His [cytosol] | several | 3.6.3.23, 3.A.1.5.- | (nikE [AJAP_RS19485] and AJAP_RS39455 and AJAP_RS00325 and AJAP_RS04195 and AJAP_RS17555) or AJAP_RS04875 or (AJAP_RS04190 and AJAP_RS17550 and AJAP_RS00320 and AJAP_RS39460) or (AJAP_RS40305 and AJAP_RS39475) or (AJAP_RS20975 and AJAP_RS23285 and AJAP_RS19500 and AJAP_RS19370 and AJAP_RS00305 and AJAP_RS17540 and AJAP_RS04865 and AJAP_RS30020 and AJAP_RS04175) | -
rxn05306_c0: PHEt6 | L-Phenylalanine [extracellular space] + H+ [extracellular space] <-> L-Phenylalanine [cytosol] + H+ [cytosol] | several | 2.A.3.1.- | AJAP_RS27270 | -
rxn05467_c0: CO2 transporter via diffusion | CO2 [extracellular space] <-> CO2 [cytosol] | several | - | - | -
rxn12376_c0: transport of 4-hydroxybenzyl alcohol [extraorganism-cytosol](passive) | 4-Hydroxy-benzylalcohol [cytosol] -> 4-Hydroxy-benzylalcohol [extracellular space] | several | - | - | -
rxn10473_c0: chlorideion transport out via diffusion | Cl- [extracellular space] -> Cl- [cytosol] | several | - | - | -
rxn10481_c0: Copper transport via ABC system | H2O [cytosol] + ATP [cytosol] + Cu2+ [extracellular space] -> ADP [cytosol] + Phosphate [cytosol] + Cu2+ [cytosol] + H+ [cytosol] | several | - | AJAP_RS01145 and AJAP_RS29930 and AJAP_RS31325 and AJAP_RS15260 and AJAP_RS37815 and AJAP_RS01175 and AJAP_RS07060 | -
rxn05528_c0: Copper-transporting ATPase | H2O [cytosol] + ATP [cytosol] + Cu2+ [cytosol] -> ADP [cytosol] + Phosphate [cytosol] + Cu2+ [extracellular space] + H+ [cytosol] | several | 3.6.3.-, 3.6.3.4, 3.A.3.-.- | AJAP_RS01145 and AJAP_RS29930 and AJAP_RS31325 and AJAP_RS15260 and AJAP_RS37815 and AJAP_RS01175 and AJAP_RS07060 | -
rxn10571_c0: Mg2+-importing ATPase | H2O [cytosol] + ATP [cytosol] + Mg [extracellular space] -> ADP [cytosol] + Phosphate [cytosol] + H+ [cytosol] + Mg [cytosol] | several | 3.6.3.2, 7.2.2.m | - | -
rxn05616_c0: magnesium transport in/out via permease (no H+) | Mg [cytosol] <-> Mg [extracellular space] | several | 1.A.35.-.- | corA [AJAP_RS33730] | -
rxn10945_c0: EX_pro_L_e | L-Proline [cytosol] <-> L-Proline [extracellular space] | several | - | AJAP_RS37195 and AJAP_RS24090 and AJAP_RS22545 and AJAP_RS15795 and AJAP_RS29075 | -
rxn05638_c0: L-proline transport in via proton symport | H+ [extracellular space] + L-Proline [extracellular space] <-> H+ [cytosol] + L-Proline [cytosol] | several | - | AJAP_RS37195 and AJAP_RS24090 and AJAP_RS22545 and AJAP_RS15795 and AJAP_RS29075 | -

Genes: AJAP_RS01145, AJAP_RS29930, AJAP_RS31325, AJAP_RS37815, AJAP_RS15260, AJAP_RS01175, AJAP_RS07060, nikE, AJAP_RS39455, AJAP_RS00325, AJAP_RS04195, AJAP_RS17555, AJAP_RS04875, AJAP_RS04190, AJAP_RS39460, AJAP_RS00320, AJAP_RS17550, AJAP_RS40305, AJAP_RS39475, AJAP_RS20975, AJAP_RS23285, AJAP_RS19500, AJAP_RS19370, AJAP_RS04865, AJAP_RS17540, AJAP_RS00305, AJAP_RS30020, AJAP_RS04175, AJAP_RS33005, ptsP, AJAP_RS09670, AJAP_RS29445, AJAP_RS02390, AJAP_RS02855, AJAP_RS02385, AJAP_RS15765, AJAP_RS33930, AJAP_RS33935, AJAP_RS00830, cydB, sdhC, qcrB, qcrA, cydC, cydD, AJAP_RS05275, AJAP_RS32335, AJAP_RS32330, AJAP_RS32340, AJAP_RS28790, AJAP_RS25450, AJAP_RS38560, AJAP_RS14160, AJAP_RS12610, AJAP_RS32160, AJAP_RS17750, AJAP_RS30980, AJAP_RS07630, AJAP_RS17740, AJAP_RS17735, AJAP_RS30975, AJAP_RS32165, yjfF, AJAP_RS09120, AJAP_RS07635, AJAP_RS17110, AJAP_RS09125, AJAP_RS21265, AJAP_RS05955, AJAP_RS27270, AJAP_RS37195, AJAP_RS24090, AJAP_RS22545, AJAP_RS15795, AJAP_RS29075, AJAP_RS30340, nhaA, AJAP_RS14970, AJAP_RS12440, AJAP_RS13695, AJAP_RS14900, corA, AJAP_RS38475, AJAP_RS20005, AJAP_RS21765, AJAP_RS33565, AJAP_RS09565, AJAP_RS02600, AJAP_RS09045, ctaC, ctaD, ctaE, AJAP_RS06410, AJAP_RS32325, AJAP_RS32315, AJAP_RS32320, AJAP_RS32070